Methionine Metabolism in an organism or community that the file does not name
Subsystem of iNRG857_1313 (pascalaldo/bigg_models_data), a genome-scale metabolic model of an organism or community that the file does not name. It holds 14 reactions and 13 genes.
The model file names no subsystems; reactions are grouped by the subsystem or pathway that their identifiers have in BiGG, VMH, KEGG or MetaCyc, so a group may be only a fragment of its pathway.

- S-Adenosyl-L-homocysteine + H2O → Adenine + S-Ribosyl-L-homocysteine in the cytosol. S-adenosylhomocysteine nucleosidase (EC 3.2.2.9), encoded by NRG857_00825.
- S-Ribosyl-L-homocysteine → 4,5-dihydroxy-2,3-pentanedione + L-Homocysteine in the cytosol. S-ribosylhomocysteine cleavage enzyme (EC 4.4.1.21), encoded by NRG857_13160.
- 4,5-dihydroxy-2,3-pentanedione → (2R,4S)-2-methyl-2,4-dihydroxydihydrofuran-3-one in the cytosol. 4,5-dihydroxy-2,3-pentanedione cyclization (spontaneous), spontaneous (no gene).
- H2O + (2R,4S)-2-methyl-2,4-dihydroxydihydrofuran-3-one → (2R,4S)-2-methyl-2,3,3,4-tetrahydroxytetrahydrofuran in the cytosol. (2R,4S)-2-methyl-2,3,3,4-tetrahydroxytetrahydrofuran synthesis (spontaneous), spontaneous (no gene).
- 4,5-dihydroxy-2,3-pentanedione → H2O + 4-hydroxy-5-methyl-3-2H-furanone in the cytosol. 4 5 dihydroxy 2 3 pentanedione cyclization spontaneous, spontaneous (no gene).
- 5-Methyltetrahydrofolate + L-Homocysteine → H+ + L-Methionine + 5,6,7,8-Tetrahydrofolate in the cytosol. methionine synthase (EC 2.1.1.13), encoded by NRG857_20035 or NRG857_19005.
- ATP + H2O + L-Methionine → S-Adenosyl-L-methionine + Phosphate + Diphosphate in the cytosol. methionine adenosyltransferase (EC 2.5.1.6), encoded by NRG857_14450.
- Hydrogen peroxide + L-Methionine → H2O + L-Methionine Sulfoxide in the cytosol. methionine oxidation (spontaneous), spontaneous (no gene).
- L-Methionine Sulfoxide + Reduced thioredoxin → H2O + L-Methionine + Oxidized thioredoxin in the cytosol. L-methionine-S-oxide reductase (EC 1.8.4.13, 1.8.4.14), encoded by (NRG857_21475 and NRG857_12825) or (NRG857_21475 and NRG857_18775).
- Hydrogen peroxide + L-Methionine → H2O + L-methionine-R-sulfoxide in the cytosol. methionine oxidation 2 (spontaneous), spontaneous (no gene).
- L-methionine-R-sulfoxide + Reduced thioredoxin → H2O + L-Methionine + Oxidized thioredoxin in the cytosol. L-methionine-R-sulfoxide reductase (EC 1.8.4.14), encoded by (NRG857_08905 and NRG857_12825) or (NRG857_08905 and NRG857_18775).
- L-Homoserine + Succinyl-CoA → CoA + O-Succinyl-L-homoserine in the cytosol. homoserine O-succinyltransferase (EC 2.3.1.46), encoded by NRG857_20005.
- L-Cysteine + O-Succinyl-L-homoserine → L-Cystathionine + H+ + Succinate in the cytosol. O-succinylhomoserine lyase (L-cysteine) (EC 2.5.1.48), encoded by NRG857_19665.
- L-Cystathionine + H2O → L-Homocysteine + Ammonium + Pyruvate in the cytosol. cystathionine b-lyase (EC 4.4.1.8), encoded by NRG857_08125 or NRG857_14915.